One subsystem of Path2Models BMID000000142011, a genome-scale metabolic model of Herbaspirillum seropedicae (strain SmR1): 3 reactions and 8 genes.
The model assigns no subsystems; reactions are grouped by the KEGG pathway of their KEGG reaction, so a group may be only a fragment of its pathway. Arrows are two-way because the pipeline did not curate directions.

1. D-alanine:D-alanine ligase (ADP-forming), EC 6.3.2.4
   H(+) + D-alanyl-D-alanine + ADP + phosphate <=> 2 D-alanine zwitterion + ATP  (intracellular)
   Genes: Hsero_0338 or MetaCyc_GCTT_338_MONOMER or MetaCyc_GCTT_2170_MONOMER

2. D-Alanine:2-oxoglutarate aminotransferase, EC 2.6.1.21
   pyruvate + D-glutamate <=> D-alanine zwitterion + 2-oxoglutarate  (intracellular)
   Genes: Hsero_4778

3. alanine racemase, EC 5.1.1.1
   D-alanine zwitterion <=> L-alanine zwitterion  (intracellular)
   Genes: Hsero_2150 or Hsero_3955 or MetaCyc_GCTT_2150_MONOMER or MetaCyc_GCTT_3955_MONOMER

Genes: Hsero_0338, MetaCyc_GCTT_338_MONOMER, MetaCyc_GCTT_2170_MONOMER, Hsero_4778, Hsero_2150, Hsero_3955, MetaCyc_GCTT_2150_MONOMER, MetaCyc_GCTT_3955_MONOMER

Subsystem: D-Alanine metabolism